One subsystem of Path2Models BMID000000141617, a genome-scale metabolic model of Lactobacillus rhamnosus (strain Lc 705): 15 reactions and 16 genes.
The model assigns no subsystems; reactions are grouped by the KEGG pathway of their KEGG reaction, so a group may be only a fragment of its pathway. Arrows are two-way because the pipeline did not curate directions.

1. Succinate-semialdehyde:NAD+ oxidoreductase, EC 1.2.1.16, 1.2.1.24
   2 H(+) + NADH(2-) + succinate(2-) <-> 4-oxobutanoate + H2O + NAD(+)  (intracellular)
   Genes: LC705_02277

2. butanal:NAD+ oxidoreductase (CoA-acylating), EC 1.2.1.10, 1.2.1.57
   H(+) + NADH(2-) + butanoyl-CoA <-> butanal + CoA + NAD(+)  (intracellular)
   Genes: LC705_00751

3. R03544, EC 1.1.1.-
   H(+) + NADH(2-) + butanal <-> butan-1-ol + NAD(+)  (intracellular)
   Genes: LC705_02120

4. R03545, EC 1.1.1.-
   H(+) + butanal + NADPH <-> butan-1-ol + NADP(+)  (intracellular)
   Genes: LC705_02120

5. Succinate-semialdehyde:NADP+ oxidoreductase, EC 1.2.1.16, 1.2.1.79
   2 H(+) + succinate(2-) + NADPH <-> 4-oxobutanoate + H2O + NADP(+)  (intracellular)
   Genes: LC705_02277

6. Succinate:ubiquinone oxidoreductase, EC 1.3.5.1
   succinate(2-) + Ubiquinone <-> Ubiquinol + fumarate(2-)  (intracellular)
   Genes: LC705_00424

7. (3R)-3-Hydroxybutanoyl-CoA hydro-lyase, EC 1.1.1.36, 4.2.1.55
   H2O + crotonoyl-CoA(4-) <-> (R)-3-hydroxybutanoyl-CoA(4-)  (intracellular)

8. Acetyl-CoA:acetyl-CoA C-acetyltransferase, EC 2.3.1.16, 2.3.1.9
   CoA + acetoacetyl-CoA(4-) <-> 2 acetyl-CoA(4-)  (intracellular)
   Genes: LC705_01822

9. acetyl-CoA:acetoacetyl-CoA C-acetyltransferase (thioester-hydrolysing, carboxymethyl-forming), EC 2.3.3.10, 4.1.3.5
   H(+) + CoA + (3S)-3-hydroxy-3-methylglutaryl-CoA(5-) <-> acetoacetyl-CoA(4-) + H2O + acetyl-CoA(4-)  (intracellular)
   Genes: LC705_01820

10. Acetyl-CoA:formate C-acetyltransferase, EC 1.97.1.4, 2.3.1.54
   CoA + pyruvate <-> acetyl-CoA(4-) + formate  (intracellular)
   Genes: LC705_01438 or LC705_01334 or LC705_01335 or LC705_01336 or LC705_01337 or MetaCyc_GHIC_2289_MONOMER

11. pyruvate:ferredoxin 2-oxidoreductase (CoA-acetylating), EC 1.2.7.-, 1.2.7.1
   H(+) + CO(2) + reduced ferredoxin + acetyl-CoA(4-) <-> CoA + oxidized ferredoxin + pyruvate  (intracellular)
   Genes: LC705_01334 or LC705_01335 or LC705_01336 or LC705_01337 or LC705_01438

12. pyruvate:pyruvate acetaldehydetransferase (decarboxylating), EC 2.2.1.6, 4.1.3.18
   H(+) + 2 pyruvate <-> CO(2) + 2-acetyllactate  (intracellular)
   Genes: LC705_01885 or MetaCyc_GHIC_1412_MONOMER

13. 2-Acetolactate carboxy-lyase, EC 4.1.1.5
   H(+) + 2-acetyllactate <-> CO(2) + (R)-acetoin  (intracellular)
   Genes: LC705_01883 or MetaCyc_GHIC_1411_MONOMER

14. (S)-3-hydroxy-3-methylglutaryl-CoA acetoacetate-lyase (acetyl-CoA-forming), EC 4.1.3.4
   acetoacetate + acetyl-CoA(4-) <-> (3S)-3-hydroxy-3-methylglutaryl-CoA(5-)  (intracellular)

15. Butanoyl-CoA:acetate CoA-transferase, EC 2.8.3.8
   acetyl-CoA(4-) + butyrate <-> butanoyl-CoA + acetate  (intracellular)

Genes: LC705_01822, LC705_01820, LC705_02277, LC705_01885, MetaCyc_GHIC_1412_MONOMER, LC705_01438, LC705_01334, LC705_01335, LC705_01336, LC705_01337, MetaCyc_GHIC_2289_MONOMER, LC705_00751, LC705_02120, LC705_01883, MetaCyc_GHIC_1411_MONOMER, LC705_00424

Subsystem: Butanoate metabolism